Microbial metabolism in diverse environments - Pseudomonas monteilii SB3101 (part 3 of 3)
KEGG pathway pmot01120
Organism: Pseudomonas monteilii SB3101 (Prokaryotes > Bacteria > other Gammaproteobacteria > Pseudomonas)
Projected from a reference pathway through KEGG orthologs, so not all of it need apply to this organism.

Further reactions
* Acrylic acid <=> Propenoyl-CoA. Acetyl-CoA + Acrylic acid <=> Acetate + Propenoyl-CoA (R05509, EC 2.8.3.12). Catalysed by glutaconate CoA-transferase, subunit A: X970_20695; glutaconate CoA-transferase, subunit B: X970_20690.
* Acrylic acid <=> Acrylamide. Acrylic acid + Ammonia <=> Acrylamide + H2O (R05551, EC 3.5.1.4). Catalysed by amidase: X970_13100, X970_13930.
* 3'-Phosphoadenylyl sulfate <=> Adenylyl sulfate. 3'-Phosphoadenylyl sulfate + H2O <=> Adenylyl sulfate + Orthophosphate (R00508, EC 3.1.3.7). Catalysed by 3'(2'), 5'-bisphosphate nucleotidase: X970_27105.
* O-Succinyl-L-homoserine + Hydrogen sulfide <=> L-Homocysteine + Succinate (R01288, EC 2.5.1.48, 2.5.1.-). Catalysed by cystathionine gamma-synthase: X970_01695; O-succinylhomoserine sulfhydrylase: X970_05920, X970_17570.
* Hydrogen sulfide <=> Polysulfide. n Hydrogen sulfide + n Quinone <=> Polysulfide + n Hydroquinone (R10152, EC 1.8.5.4). Catalysed by sulfide:quinone oxidoreductase: X970_25925.
* Thiosulfate <=> Sulfite. Thiosulfate + Cyanide ion <=> Sulfite + Thiocyanate (R01931, EC 2.8.1.1). Catalysed by thiosulfate/3-mercaptopyruvate sulfurtransferase: X970_23095, X970_24140; thiosulfate sulfurtransferase: glpE (X970_00355).
* Carbamoyl phosphate <=> Ammonia + CO2. ATP + Ammonia + HCO3- <=> ADP + Carbamoyl phosphate + H2O (R00150, EC 2.7.2.2). Catalysed by carbamate kinase: X970_03335.
* D-Glucose 1-phosphate <=> UDP-glucose. UTP + D-Glucose 1-phosphate <=> Diphosphate + UDP-glucose (R00289, EC 2.7.7.9). Catalysed by UTP--glucose-1-phosphate uridylyltransferase: X970_15575.
* UDP-glucose <=> UDP-glucuronate. UDP-glucose + H2O + 2 NAD+ <=> UDP-glucuronate + 2 NADH + 2 H+ (R00286, EC 1.1.1.22). Catalysed by UDPglucose 6-dehydrogenase: X970_13965.
* O-Phospho-L-serine <=> L-Serine. O-Phospho-L-serine + H2O <=> L-Serine + Orthophosphate (R00582, EC 3.1.3.3). Catalysed by phosphoserine phosphatase: X970_23105.
* (R)-Lactate <=> Pyruvate. (R)-Lactate + NAD+ <=> Pyruvate + NADH + H+ (R00704, EC 1.1.1.28). Catalysed by D-lactate dehydrogenase: X970_04355.
* Ethanol <=> Acetaldehyde. Ethanol + NADP+ <=> Acetaldehyde + NADPH + H+ (R00746, EC 1.1.1.2). Catalysed by alcohol dehydrogenase (NADP+): X970_15510.
* Ethanol <=> Acetaldehyde. Ethanol + NAD+ <=> Acetaldehyde + NADH + H+ (R00754, EC 1.1.1.1). Catalysed by S-(hydroxymethyl)glutathione dehydrogenase / alcohol dehydrogenase: X970_04200; alcohol dehydrogenase, propanol-preferring: adhP (X970_15670).
* D-Fructose 1-phosphate <=> Glycerone phosphate. D-Fructose 1-phosphate <=> Glycerone phosphate + D-Glyceraldehyde (R02568, EC 4.1.2.13). Catalysed by fructose-bisphosphate aldolase, class II: X970_23355.
* D-Glucono-1,5-lactone <=> D-Gluconic acid. D-Glucono-1,5-lactone + H2O <=> D-Gluconic acid (R01519, EC 3.1.1.17). Catalysed by gluconolactonase: X970_06765.
* beta-D-Glucose <=> beta-D-Glucose 6-phosphate. ATP + beta-D-Glucose <=> ADP + beta-D-Glucose 6-phosphate (R01600, EC 2.7.1.2). Catalysed by glucokinase: X970_03395.
* alpha-D-Glucose <=> alpha-D-Glucose 6-phosphate. ATP + alpha-D-Glucose <=> ADP + alpha-D-Glucose 6-phosphate (R01786, EC 2.7.1.2). Catalysed by glucokinase: X970_03395.
* D-Glucose 1-phosphate <=> alpha-D-Glucose 6-phosphate (R00959, EC 5.4.2.2). Catalysed by phosphoglucomutase: X970_14405; phosphomannomutase / phosphoglucomutase: X970_04990, X970_25025.
* Butanal <=> Butanoyl-CoA. Butanal + CoA + NAD+ <=> Butanoyl-CoA + NADH + H+ (R01172, EC 1.2.1.10). Catalysed by acetaldehyde dehydrogenase: X970_10545, X970_10620.
* Butanoyl-CoA <=> Crotonoyl-CoA. Butanoyl-CoA + NAD+ <=> Crotonoyl-CoA + NADH + H+ (R01171, EC 1.3.1.44). Catalysed by enoyl-[acyl-carrier protein] reductase / trans-2-enoyl-CoA reductase (NAD+): X970_21620.
* Butanoyl-CoA <=> Crotonoyl-CoA. Butanoyl-CoA + FAD <=> FADH2 + Crotonoyl-CoA (R01175, EC 1.3.8.1). Catalysed by butyryl-CoA dehydrogenase: X970_06950.
* Pyridoxamine <=> Pyridoxal. Pyridoxamine + H2O + Oxygen <=> Pyridoxal + Ammonia + Hydrogen peroxide (R01710, EC 1.4.3.5). Catalysed by pyridoxamine 5'-phosphate oxidase: X970_19920.
* Pyridoxine <=> Pyridoxal. Pyridoxine + Oxygen <=> Pyridoxal + Hydrogen peroxide (R01711, EC 1.4.3.5). Catalysed by pyridoxamine 5'-phosphate oxidase: X970_19920.
* L-Homoserine <=> O-Phospho-L-homoserine. ATP + L-Homoserine <=> ADP + O-Phospho-L-homoserine (R01771, EC 2.7.1.39). Catalysed by homoserine kinase type II: X970_26270.
* O-Phospho-L-homoserine <=> L-Threonine. O-Phospho-L-homoserine + H2O <=> L-Threonine + Orthophosphate (R01466, EC 4.2.3.1). Catalysed by threonine synthase: X970_01710, X970_03740.
* L-Threonine <=> Glycine. L-Threonine <=> Glycine + Acetaldehyde (R00751, EC 4.1.2.48). Catalysed by threonine aldolase: X970_27420.
* L-Homoserine <=> L-Aspartate 4-semialdehyde. L-Homoserine + NAD+ <=> L-Aspartate 4-semialdehyde + NADH + H+ (R01773, EC 1.1.1.3). Catalysed by homoserine dehydrogenase: X970_01720, X970_03735.
* L-Homoserine <=> L-Aspartate 4-semialdehyde. L-Homoserine + NADP+ <=> L-Aspartate 4-semialdehyde + NADPH + H+ (R01775, EC 1.1.1.3). Catalysed by homoserine dehydrogenase: X970_01720, X970_03735.
* L-Homoserine <=> O-Succinyl-L-homoserine. Succinyl-CoA + L-Homoserine <=> CoA + O-Succinyl-L-homoserine (R01777, EC 2.3.1.46). Catalysed by homoserine O-acetyltransferase/O-succinyltransferase: metX (X970_24030).
* epsilon-Caprolactone <=> 6-Hydroxyhexanoic acid. epsilon-Caprolactone + H2O <=> 6-Hydroxyhexanoic acid (R03751, EC 3.1.1.17). Catalysed by gluconolactonase: X970_06765.
* N-Succinyl-LL-2,6-diaminoheptanedioate <=> LL-2,6-Diaminoheptanedioate. N-Succinyl-LL-2,6-diaminoheptanedioate + H2O <=> Succinate + LL-2,6-Diaminoheptanedioate (R02734, EC 3.5.1.18). Catalysed by succinyl-diaminopimelate desuccinylase: X970_04025.
* LL-2,6-Diaminoheptanedioate <=> meso-2,6-Diaminoheptanedioate (R02735, EC 5.1.1.7). Catalysed by diaminopimelate epimerase: dapF (X970_24745).
* meso-2,6-Diaminoheptanedioate <=> L-Lysine. meso-2,6-Diaminoheptanedioate <=> L-Lysine + CO2 (R00451, EC 4.1.1.20). Catalysed by diaminopimelate decarboxylase: X970_06230, X970_24740.
* L-Fuculose 1-phosphate <=> (S)-Lactaldehyde + Glycerone phosphate. L-Fuculose 1-phosphate <=> Glycerone phosphate + (S)-Lactaldehyde (R02262, EC 4.1.2.17). Catalysed by L-fuculose-phosphate aldolase: X970_06170.
* D-Fructose <=> D-Fructose 1-phosphate. Protein N(pi)-phospho-L-histidine + D-Fructose <=> Protein histidine + D-Fructose 1-phosphate (R03232, EC 2.7.1.202). Catalysed by fructose PTS system EIIBC or EIIC component: X970_02470.
* 2-Carboxy-2,5-dihydro-5-oxofuran-2-acetate <=> 3-Carboxy-cis,cis-muconate (R03307, EC 5.5.1.2). Catalysed by 3-carboxy-cis,cis-muconate cycloisomerase: X970_20675.
* 2-Carboxy-2,5-dihydro-5-oxofuran-2-acetate <=> 2-Oxo-2,3-dihydrofuran-5-acetate. 2-Carboxy-2,5-dihydro-5-oxofuran-2-acetate <=> 2-Oxo-2,3-dihydrofuran-5-acetate + CO2 (R03470, EC 4.1.1.44). Catalysed by 4-carboxymuconolactone decarboxylase: X970_03000, X970_14750, X970_20665.
* 3-Hydroxy-3-(4-methylpent-3-en-1-yl)glutaryl-CoA <=> 7-Methyl-3-oxo-6-octenoyl-CoA. 3-Hydroxy-3-(4-methylpent-3-en-1-yl)glutaryl-CoA <=> 7-Methyl-3-oxo-6-octenoyl-CoA + Acetate (R08090, EC 4.1.3.4). Catalysed by hydroxymethylglutaryl-CoA lyase: X970_14180.
* 7-Methyl-3-oxo-6-octenoyl-CoA <=> 5-Methylhex-4-enoyl-CoA + Acetyl-CoA. 7-Methyl-3-oxo-6-octenoyl-CoA + CoA <=> 5-Methylhex-4-enoyl-CoA + Acetyl-CoA (R08091, EC 2.3.1.16). Catalysed by acetyl-CoA acyltransferase: fadA.
* (2E)-5-Methylhexa-2,4-dienoyl-CoA <=> 3-Hydroxy-5-methylhex-4-enoyl-CoA. (2E)-5-Methylhexa-2,4-dienoyl-CoA + H2O <=> 3-Hydroxy-5-methylhex-4-enoyl-CoA (R08093, EC 4.2.1.17). Catalysed by enoyl-CoA hydratase: X970_06955, X970_12415; 3-hydroxyacyl-CoA dehydrogenase / enoyl-CoA hydratase / 3-hydroxybutyryl-CoA epimerase / enoyl-CoA isomerase: fadB.
* 3-Hydroxy-5-methylhex-4-enoyl-CoA <=> 5-Methyl-3-oxo-4-hexenoyl-CoA. 3-Hydroxy-5-methylhex-4-enoyl-CoA + NAD+ <=> 5-Methyl-3-oxo-4-hexenoyl-CoA + NADH + H+ (R08094, EC 1.1.1.35). Catalysed by 3-hydroxyacyl-CoA dehydrogenase / enoyl-CoA hydratase / 3-hydroxybutyryl-CoA epimerase / enoyl-CoA isomerase: fadB.
* 5-Methyl-3-oxo-4-hexenoyl-CoA <=> 3-Methylcrotonyl-CoA. 5-Methyl-3-oxo-4-hexenoyl-CoA + CoA <=> 3-Methylcrotonyl-CoA + Acetyl-CoA (R08095, EC 2.3.1.16). Catalysed by acetyl-CoA acyltransferase: fadA.
* 2-Aminoethylphosphonate <=> Phosphonoacetaldehyde. 2-Aminoethylphosphonate + Pyruvate <=> Phosphonoacetaldehyde + L-Alanine (R04152, EC 2.6.1.37). Catalysed by 2-aminoethylphosphonate-pyruvate transaminase: X970_06910.
* O-Phospho-L-serine <=> 3-Phosphonooxypyruvate. O-Phospho-L-serine + 2-Oxoglutarate <=> 3-Phosphonooxypyruvate + L-Glutamate (R04173, EC 2.6.1.52). Catalysed by phosphoserine aminotransferase: X970_04945.
* 2,3,4,5-Tetrahydrodipicolinate <=> (2S,4S)-4-Hydroxy-2,3,4,5-tetrahydrodipicolinate. 2,3,4,5-Tetrahydrodipicolinate + NAD+ + H2O <=> (2S,4S)-4-Hydroxy-2,3,4,5-tetrahydrodipicolinate + NADH + H+ (R04198, EC 1.17.1.8). Catalysed by 4-hydroxy-tetrahydrodipicolinate reductase: X970_22195.
* 2,3,4,5-Tetrahydrodipicolinate <=> (2S,4S)-4-Hydroxy-2,3,4,5-tetrahydrodipicolinate. 2,3,4,5-Tetrahydrodipicolinate + NADP+ + H2O <=> (2S,4S)-4-Hydroxy-2,3,4,5-tetrahydrodipicolinate + NADPH + H+ (R04199, EC 1.17.1.8). Catalysed by 4-hydroxy-tetrahydrodipicolinate reductase: X970_22195.
* 3-Chloro-cis,cis-muconate <=> Protoanemonin. 3-Chloro-cis,cis-muconate <=> Protoanemonin + Hydrochloric acid + CO2 (R05390, EC 5.5.1.1). Catalysed by muconate cycloisomerase: X970_14940.
* Protoanemonin <=> cis-Acetylacrylate. Protoanemonin + H2O <=> cis-Acetylacrylate (R05510, EC 3.1.1.45). Catalysed by carboxymethylenebutenolidase: X970_10460.
* 2,3,4,5-Tetrahydrodipicolinate <=> N-Succinyl-2-L-amino-6-oxoheptanedioate. Succinyl-CoA + 2,3,4,5-Tetrahydrodipicolinate + H2O <=> CoA + N-Succinyl-2-L-amino-6-oxoheptanedioate (R04365, EC 2.3.1.117). Catalysed by 2,3,4,5-tetrahydropyridine-2,6-dicarboxylate N-succinyltransferase: X970_04050.
* N-Succinyl-LL-2,6-diaminoheptanedioate <=> N-Succinyl-2-L-amino-6-oxoheptanedioate. N-Succinyl-LL-2,6-diaminoheptanedioate + 2-Oxoglutarate <=> N-Succinyl-2-L-amino-6-oxoheptanedioate + L-Glutamate (R04475, EC 2.6.1.17). Catalysed by acetylornithine/N-succinyldiaminopimelate aminotransferase: argD (X970_00165); N-succinyldiaminopimelate aminotransferase: X970_04065.
* cis-4-Carboxymethylenebut-2-en-4-olide <=> 2-Maleylacetate. cis-4-Carboxymethylenebut-2-en-4-olide + H2O <=> 2-Maleylacetate (R03893, EC 3.1.1.45). Catalysed by carboxymethylenebutenolidase: X970_10460.
* Ethanol <=> Acetaldehyde. Ethanol + 2 Ferricytochrome c <=> 2 Ferrocytochrome c + Acetaldehyde + 2 H+ (R05198, EC 1.1.2.8). Catalysed by alcohol dehydrogenase (cytochrome c): X970_09090, X970_09115.
* 2-Chloroethanol <=> Chloroacetaldehyde. 2-Chloroethanol + 2 Ferricytochrome c <=> Chloroacetaldehyde + 2 Ferrocytochrome c + 2 H+ (R05285, EC 1.1.2.8). Catalysed by alcohol dehydrogenase (cytochrome c): X970_09090, X970_09115.
* Chloroacetaldehyde <=> Chloroacetic acid. Chloroacetaldehyde + NAD+ + H2O <=> Chloroacetic acid + NADH + H+ (R05286, EC 1.2.1.3). Catalysed by aldehyde dehydrogenase (NAD+): X970_14975.
* 4-Methylmuconolactone <=> 3-Methyl-cis,cis-hexadienedioate (R05300, EC 5.5.1.1). Catalysed by muconate cycloisomerase: X970_14940.
* trans-3-Chloro-2-propene-1-ol <=> trans-3-Chloroallyl aldehyde. trans-3-Chloro-2-propene-1-ol + NAD+ <=> trans-3-Chloroallyl aldehyde + NADH + H+ (R05233, EC 1.1.1.1). Catalysed by S-(hydroxymethyl)glutathione dehydrogenase / alcohol dehydrogenase: X970_04200; alcohol dehydrogenase, propanol-preferring: adhP.
* trans-3-Chloroallyl aldehyde <=> trans-3-Chloroacrylic acid. trans-3-Chloroallyl aldehyde + H2O <=> trans-3-Chloroacrylic acid + 2 H+ (R05237, EC 1.2.1.3). Catalysed by aldehyde dehydrogenase (NAD+): X970_14975.
* cis-3-Chloro-2-propene-1-ol <=> cis-3-Chloroallyl aldehyde. cis-3-Chloro-2-propene-1-ol + NAD+ <=> cis-3-Chloroallyl aldehyde + NADH + H+ (R05234, EC 1.1.1.1). Catalysed by S-(hydroxymethyl)glutathione dehydrogenase / alcohol dehydrogenase: X970_04200; alcohol dehydrogenase, propanol-preferring: adhP.
* cis-3-Chloroallyl aldehyde <=> cis-3-Chloroacrylic acid. cis-3-Chloroallyl aldehyde + H2O <=> cis-3-Chloroacrylic acid + 2 H+ (R05238, EC 1.2.1.3). Catalysed by aldehyde dehydrogenase (NAD+): X970_14975.
* Styrene-cis-2,3-dihydrodiol <=> 3-Vinylcatechol. Styrene-cis-2,3-dihydrodiol + NAD+ <=> 3-Vinylcatechol + NADH + H+ (R05354, EC 1.3.1.19). Catalysed by cis-1,2-dihydrobenzene-1,2-diol/chlorobenzene dihydrodiol dehydrogenase: X970_10605.
* Phenylacetaldehyde <=> Phenylacetic acid. Phenylacetaldehyde + NAD+ + H2O <=> Phenylacetic acid + NADH + H+ (R02536, EC 1.2.1.39). Catalysed by phenylacetaldehyde dehydrogenase: X970_13700.
* Benzoylacetyl-CoA <=> Benzoyl-CoA. Benzoylacetyl-CoA + CoA <=> Benzoyl-CoA + Acetyl-CoA (R05506, EC 2.3.1.16). Catalysed by acetyl-CoA acyltransferase: fadA.
* Trichloroethene <=> Formate. Trichloroethene + Oxygen + 2 H2O + NADH + H+ <=> 2 Formate + 3 Hydrochloric acid + NAD+ (R09152, EC 1.14.12.11). Catalysed by benzene/toluene/chlorobenzene dioxygenase subunit alpha: X970_10585; benzene/toluene/chlorobenzene dioxygenase subunit beta: X970_10590; benzene/toluene/chlorobenzene dioxygenase ferredoxin component: X970_10595; benzene/toluene/chlorobenzene dioxygenase ferredoxin reductase component: X970_10600.
* 4-Chlorocatechol <=> 3-Chloro-cis,cis-muconate. 4-Chlorocatechol + Oxygen <=> 3-Chloro-cis,cis-muconate (R04258, EC 1.13.11.1). Catalysed by catechol 1,2-dioxygenase: X970_12795, X970_14930.
* cis-2-Chloro-4-carboxymethylenebut-2-en-1,4-olide <=> 2-Chloromaleylacetate. cis-2-Chloro-4-carboxymethylenebut-2-en-1,4-olide + H2O <=> 2-Chloromaleylacetate (R05511, EC 3.1.1.45). Catalysed by carboxymethylenebutenolidase: X970_10460.
* Chlorobenzene <=> 3-Chloro-cis-1,2-dihydroxycyclohexa-3,5-diene. Chlorobenzene + Oxygen + NADH + H+ <=> 3-Chloro-cis-1,2-dihydroxycyclohexa-3,5-diene + NAD+ (R06856, EC 1.14.12.26). Catalysed by benzene/toluene/chlorobenzene dioxygenase subunit alpha: X970_10585; benzene/toluene/chlorobenzene dioxygenase subunit beta: X970_10590; benzene/toluene/chlorobenzene dioxygenase ferredoxin component: X970_10595; benzene/toluene/chlorobenzene dioxygenase ferredoxin reductase component: X970_10600.
* 3-Chloro-cis-1,2-dihydroxycyclohexa-3,5-diene <=> 3-Chlorocatechol. 3-Chloro-cis-1,2-dihydroxycyclohexa-3,5-diene + NAD+ <=> 3-Chlorocatechol + NADH + H+ (R06857, EC 1.3.1.119). Catalysed by cis-1,2-dihydrobenzene-1,2-diol/chlorobenzene dihydrodiol dehydrogenase: X970_10605.
* trans-4-Carboxymethylenebut-2-en-4-olide <=> 2-Maleylacetate. trans-4-Carboxymethylenebut-2-en-4-olide + H2O <=> 2-Maleylacetate (R06838, EC 3.1.1.45). Catalysed by carboxymethylenebutenolidase: X970_10460.
* 1,2,4-Trichlorobenzene <=> 3,4,6-Trichloro-cis-1,2-dihydroxycyclohexa-3,5-diene. 1,2,4-Trichlorobenzene + NADH + H+ + Oxygen <=> 3,4,6-Trichloro-cis-1,2-dihydroxycyclohexa-3,5-diene + NAD+ (R06831, EC 1.14.12.26). Catalysed by benzene/toluene/chlorobenzene dioxygenase subunit alpha: X970_10585; benzene/toluene/chlorobenzene dioxygenase subunit beta: X970_10590; benzene/toluene/chlorobenzene dioxygenase ferredoxin component: X970_10595; benzene/toluene/chlorobenzene dioxygenase ferredoxin reductase component: X970_10600.
* 3,4,6-Trichloro-cis-1,2-dihydroxycyclohexa-3,5-diene <=> 3,4,6-Trichlorocatechol. 3,4,6-Trichloro-cis-1,2-dihydroxycyclohexa-3,5-diene + NAD+ <=> 3,4,6-Trichlorocatechol + NADH + H+ (R06832, EC 1.3.1.119). Catalysed by cis-1,2-dihydrobenzene-1,2-diol/chlorobenzene dihydrodiol dehydrogenase: X970_10605.
* 2,5-Dichloro-carboxymethylenebut-2-en-4-olide <=> 2,5-Dichloro-4-oxohex-2-enedioate. 2,5-Dichloro-carboxymethylenebut-2-en-4-olide + H2O <=> 2,5-Dichloro-4-oxohex-2-enedioate (R06835, EC 3.1.1.45). Catalysed by carboxymethylenebutenolidase: X970_10460.
* 1,4-Dichlorobenzene <=> 3,6-Dichloro-cis-1,2-dihydroxycyclohexa-3,5-diene. 1,4-Dichlorobenzene + Oxygen + NADH + H+ <=> 3,6-Dichloro-cis-1,2-dihydroxycyclohexa-3,5-diene + NAD+ (R05429, EC 1.14.12.26). Catalysed by benzene/toluene/chlorobenzene dioxygenase subunit alpha: X970_10585; benzene/toluene/chlorobenzene dioxygenase subunit beta: X970_10590; benzene/toluene/chlorobenzene dioxygenase ferredoxin component: X970_10595; benzene/toluene/chlorobenzene dioxygenase ferredoxin reductase component: X970_10600.
* 3,6-Dichloro-cis-1,2-dihydroxycyclohexa-3,5-diene <=> 3,6-Dichlorocatechol. 3,6-Dichloro-cis-1,2-dihydroxycyclohexa-3,5-diene + NAD+ <=> 3,6-Dichlorocatechol + NADH + H+ (R05397, EC 1.3.1.119). Catalysed by cis-1,2-dihydrobenzene-1,2-diol/chlorobenzene dihydrodiol dehydrogenase: X970_10605.
* 1-Hydroxymethylnaphthalene <=> 1-Naphthaldehyde. 1-Hydroxymethylnaphthalene + NAD+ <=> 1-Naphthaldehyde + NADH + H+ (R06917, EC 1.1.1.1). Catalysed by S-(hydroxymethyl)glutathione dehydrogenase / alcohol dehydrogenase: X970_04200; alcohol dehydrogenase, propanol-preferring: adhP.
* (2-Naphthyl)methanol <=> 2-Naphthaldehyde. (2-Naphthyl)methanol + NAD+ <=> 2-Naphthaldehyde + NADH + H+ (R06927, EC 1.1.1.1). Catalysed by S-(hydroxymethyl)glutathione dehydrogenase / alcohol dehydrogenase: X970_04200; alcohol dehydrogenase, propanol-preferring: adhP.
* 2-Phenylacetamide <=> Phenylacetic acid. 2-Phenylacetamide + H2O <=> Phenylacetic acid + Ammonia (R02540, EC 3.5.1.4). Catalysed by amidase: X970_13100, X970_13930.
* 1,2-Dihydrophthalic acid <=> Phthalate. 1,2-Dihydrophthalic acid + NAD+ <=> Phthalate + NADH + H+ (R07703, EC 1.3.1.19). Catalysed by cis-1,2-dihydrobenzene-1,2-diol/chlorobenzene dihydrodiol dehydrogenase: X970_10605.
* Benzamide <=> Benzoate. Benzamide + H2O <=> Benzoate + Ammonia (R05590, EC 3.5.1.4). Catalysed by amidase: X970_13100, X970_13930.
* Trinitrotoluene <=> 4-Hydroxylamino-2,6-dinitrotoluene. Trinitrotoluene + 2 NADPH + 2 H+ <=> 4-Hydroxylamino-2,6-dinitrotoluene + 2 NADP+ + H2O (R08014, EC 1.-.-.-). Catalysed by nitroreductase / dihydropteridine reductase: X970_15480; N-ethylmaleimide reductase: X970_08365.
* Trinitrotoluene <=> 4-Hydroxylamino-2,6-dinitrotoluene. Trinitrotoluene + 2 NADH + 2 H+ <=> 4-Hydroxylamino-2,6-dinitrotoluene + 2 NAD+ + H2O (R08017, EC 1.-.-.-). Catalysed by nitroreductase / dihydropteridine reductase: X970_15480; N-ethylmaleimide reductase: X970_08365.
* Trinitrotoluene <=> 2-Hydroxylamino-4,6-dinitrotoluene. Trinitrotoluene + 2 NADH + 2 H+ <=> 2-Hydroxylamino-4,6-dinitrotoluene + 2 NAD+ + H2O (R08042, EC 1.-.-.-). Catalysed by nitroreductase / dihydropteridine reductase: X970_15480; N-ethylmaleimide reductase: X970_08365.
* 2-Fluorobenzoate <=> 2-Fluorocyclohexadiene-cis,cis-1,2-diol-1-carboxylate. 2-Fluorobenzoate + NADH + H+ + Oxygen <=> 2-Fluorocyclohexadiene-cis,cis-1,2-diol-1-carboxylate + NAD+ (R08100, EC 1.14.12.10). Catalysed by benzoate/toluate 1,2-dioxygenase subunit alpha: X970_12820; benzoate/toluate 1,2-dioxygenase subunit beta: X970_12815; benzoate/toluate 1,2-dioxygenase reductase component: X970_12810.
* 2-Fluorobenzoate <=> 6-Fluorocyclohexadiene-cis,cis-1,2-diol-1-carboxylate. 2-Fluorobenzoate + NADH + H+ + Oxygen <=> 6-Fluorocyclohexadiene-cis,cis-1,2-diol-1-carboxylate + NAD+ (R08101, EC 1.14.12.10). Catalysed by benzoate/toluate 1,2-dioxygenase subunit alpha: X970_12820; benzoate/toluate 1,2-dioxygenase subunit beta: X970_12815; benzoate/toluate 1,2-dioxygenase reductase component: X970_12810.
* 3-Fluorocatechol <=> 2-Fluoro-cis,cis-muconate. 3-Fluorocatechol + Oxygen <=> 2-Fluoro-cis,cis-muconate (R08114, EC 1.13.11.1). Catalysed by catechol 1,2-dioxygenase: X970_12795, X970_14930.
* 5-Fluoromuconolactone <=> 2-Maleylacetate. 5-Fluoromuconolactone + H2O <=> 2-Maleylacetate + Hydrofluoric acid (R08120, EC 3.1.1.45). Catalysed by carboxymethylenebutenolidase: X970_10460.
* 4-Fluorocatechol <=> 3-Fluoro-cis,cis-muconate. 4-Fluorocatechol + Oxygen <=> 3-Fluoro-cis,cis-muconate (R08115, EC 1.13.11.1). Catalysed by catechol 1,2-dioxygenase: X970_12795, X970_14930.
* 3-Fluoro-cis,cis-muconate <=> 4-Fluoromuconolactone (R08116, EC 5.5.1.1). Catalysed by muconate cycloisomerase: X970_14940.
* 4-Fluoromuconolactone <=> 2-Maleylacetate. 4-Fluoromuconolactone + H2O <=> 2-Maleylacetate + Hydrofluoric acid (R08121, EC 3.1.1.45). Catalysed by carboxymethylenebutenolidase: X970_10460.
* 3-Fluorobenzoate <=> 3-Fluorocyclohexadiene-cis,cis-1,2-diol-1-carboxylate. 3-Fluorobenzoate + NADH + Oxygen + H+ <=> 3-Fluorocyclohexadiene-cis,cis-1,2-diol-1-carboxylate + NAD+ (R08108, EC 1.14.12.10). Catalysed by benzoate/toluate 1,2-dioxygenase subunit alpha: X970_12820; benzoate/toluate 1,2-dioxygenase subunit beta: X970_12815; benzoate/toluate 1,2-dioxygenase reductase component: X970_12810.
* 3-Fluorocyclohexadiene-cis,cis-1,2-diol-1-carboxylate <=> 3-Fluorocatechol. 3-Fluorocyclohexadiene-cis,cis-1,2-diol-1-carboxylate + NAD+ <=> 3-Fluorocatechol + NADH + CO2 + H+ (R08111, EC 1.3.1.25). Catalysed by dihydroxycyclohexadiene carboxylate dehydrogenase: benD.
* 3-Fluorobenzoate <=> 5-Fluorocyclohexadiene-cis,cis-1,2-diol-1-carboxylate. 3-Fluorobenzoate + NADH + H+ + Oxygen <=> 5-Fluorocyclohexadiene-cis,cis-1,2-diol-1-carboxylate + NAD+ (R08109, EC 1.14.12.10). Catalysed by benzoate/toluate 1,2-dioxygenase subunit alpha: X970_12820; benzoate/toluate 1,2-dioxygenase subunit beta: X970_12815; benzoate/toluate 1,2-dioxygenase reductase component: X970_12810.
* 5-Fluorocyclohexadiene-cis,cis-1,2-diol-1-carboxylate <=> 4-Fluorocatechol. 5-Fluorocyclohexadiene-cis,cis-1,2-diol-1-carboxylate + NAD+ <=> 4-Fluorocatechol + NADH + CO2 + H+ (R08112, EC 1.3.1.25). Catalysed by dihydroxycyclohexadiene carboxylate dehydrogenase: benD.
* 4-Fluorobenzoate <=> 4-Fluorocyclohexadiene-cis,cis-1,2-diol-1-carboxylate. 4-Fluorobenzoate + NADH + H+ + Oxygen <=> 4-Fluorocyclohexadiene-cis,cis-1,2-diol-1-carboxylate + NAD+ (R08110, EC 1.14.12.10). Catalysed by benzoate/toluate 1,2-dioxygenase subunit alpha: X970_12820; benzoate/toluate 1,2-dioxygenase subunit beta: X970_12815; benzoate/toluate 1,2-dioxygenase reductase component: X970_12810.
* 4-Fluorocyclohexadiene-cis,cis-1,2-diol-1-carboxylate <=> 4-Fluorocatechol. 4-Fluorocyclohexadiene-cis,cis-1,2-diol-1-carboxylate + NAD+ <=> 4-Fluorocatechol + NADH + CO2 + H+ (R08113, EC 1.3.1.25). Catalysed by dihydroxycyclohexadiene carboxylate dehydrogenase: benD.
* L-Fuconate <=> 2-Dehydro-3-deoxy-L-fuconate. L-Fuconate <=> 2-Dehydro-3-deoxy-L-fuconate + H2O (R03688, EC 4.2.1.68). Catalysed by L-fuconate dehydratase: X970_10695.
* Tetrachlorocatechol <=> Tetrachloro-cis,cis-muconate. Tetrachlorocatechol + Oxygen <=> Tetrachloro-cis,cis-muconate (R09134, EC 1.13.11.1). Catalysed by catechol 1,2-dioxygenase: X970_12795, X970_14930.
* 2,3,5-Trichlorodienelactone <=> 2,3,5-Trichloromaleylacetate. 2,3,5-Trichlorodienelactone + H2O <=> 2,3,5-Trichloromaleylacetate (R09136, EC 3.1.1.45). Catalysed by carboxymethylenebutenolidase: X970_10460.
* 3-Chloro-2-methyldienelactone <=> 3-Chloro-2-methylmaleylacetate. 3-Chloro-2-methyldienelactone + H2O <=> 3-Chloro-2-methylmaleylacetate (R09220, EC 3.1.1.45). Catalysed by carboxymethylenebutenolidase: X970_10460.
* 2-Chloro-5-methyl-cis-dienelactone <=> 2-Chloro-5-methylmaleylacetate. 2-Chloro-5-methyl-cis-dienelactone + H2O <=> 2-Chloro-5-methylmaleylacetate (R09222, EC 3.1.1.45). Catalysed by carboxymethylenebutenolidase: X970_10460.
* Ethanol <=> Acetaldehyde. Ethanol + Ubiquinone <=> Acetaldehyde + Ubiquinol (R09479, EC 1.1.5.5). Catalysed by alcohol dehydrogenase (quinone), cytochrome c subunit: X970_13330, X970_14595.
* Methanesulfonic acid <=> Sulfite. Methanesulfonic acid + Reduced FMN + Oxygen <=> FMN + Sulfite + H2O + Formaldehyde (R10206, EC 1.14.14.34, 1.14.14.5). Catalysed by FMN reductase: X970_26980; alkanesulfonate monooxygenase: X970_26990.
* 3,24-Dioxocholest-4-en-26-oyl-CoA <=> 3-Oxochol-4-en-24-oyl-CoA. 3,24-Dioxocholest-4-en-26-oyl-CoA + CoA <=> 3-Oxochol-4-en-24-oyl-CoA + Propanoyl-CoA (R13467, EC 2.3.1.16). Catalysed by acetyl-CoA acyltransferase: fadA.
* 3,22-Dioxochol-4-en-24-oyl-CoA <=> 3-Oxopregnene-20-carboxyl-CoA. 3,22-Dioxochol-4-en-24-oyl-CoA + CoA <=> 3-Oxopregnene-20-carboxyl-CoA + Acetyl-CoA (R13471, EC 2.3.1.16). Catalysed by acetyl-CoA acyltransferase: fadA.
* 3-[(3aS,4S,5R,7aS)-5-Hydroxy-7a-methyl-1-oxooctahydro-1H-inden-4-yl]-3-oxopropanoyl-CoA <=> (3aS,4S,5R,7aS)-5-Hydroxy-7a-methyl-1-oxooctahydro-1H-indene-4-carboxyl-CoA + Acetyl-CoA. 3-[(3aS,4S,5R,7aS)-5-Hydroxy-7a-methyl-1-oxooctahydro-1H-inden-4-yl]-3-oxopropanoyl-CoA + CoA <=> (3aS,4S,5R,7aS)-5-Hydroxy-7a-methyl-1-oxooctahydro-1H-indene-4-carboxyl-CoA + Acetyl-CoA (R13479, EC 2.3.1.16). Catalysed by acetyl-CoA acyltransferase: fadA.
* 9-Carboxy-6-methyl-3,7-dioxononanoyl-CoA <=> 7-Carboxy-4-methyl-5-oxoheptanoyl-CoA. 9-Carboxy-6-methyl-3,7-dioxononanoyl-CoA + CoA <=> 7-Carboxy-4-methyl-5-oxoheptanoyl-CoA + Acetyl-CoA (R13483, EC 2.3.1.16). Catalysed by acetyl-CoA acyltransferase: fadA.
* Guanidine <=> Carboxyguanidine. ATP + Guanidine + HCO3- <=> ADP + Orthophosphate + Carboxyguanidine (R13626, EC 6.3.4.26). Catalysed by urea/guanidine carboxylase: X970_08805.

Other genes on the map
* X970_02785: 2Fe-2S ferredoxin [K04755]

Modules complete in this genome
* Pentose phosphate pathway (Pentose phosphate cycle) (M00004)
* Pentose phosphate pathway, oxidative phase, glucose-6P => ribulose-5P (M00006)
* Pentose phosphate pathway, non-oxidative phase, fructose-6P => ribose-5P (M00007)
* Entner-Doudoroff pathway, glucose-6P => glyceraldehyde-3P + pyruvate (M00008)
* Assimilatory sulfate reduction, sulfate => H2S (M00176)
* Cumate degradation, p-cumate => 2-oxopent-4-enoate + 2-methylpropanoate (M00539)
* Benzene/toluene degradation, benzene => catechol / toluene => 3-methylcatechol (M00547)
* Cymene degradation, p-cymene => p-cumate (M00419)
* Benzoate degradation, benzoate => catechol / methylbenzoate => methylcatechol (M00551)
* Catechol ortho-cleavage, catechol => 3-oxoadipate (M00568)
* CAM (Crassulacean acid metabolism), dark (M00168)
* Nicotine degradation, pyrrolidine pathway, nicotine => succinate semialdehyde (M00811)
* Lysine degradation, bacteria, L-lysine => glutarate => succinate/acetyl-CoA (M00957)
* Lysine degradation, bacteria, L-lysine => D-lysine => succinate (M00960)
* Ectoine degradation, ectoine => aspartate (M00919)
* Methylcitrate cycle (M00982)
